Fatty Acid Metabolism in an organism or community that the file does not name
Subsystem of SRR9274781.asm1 (Gibbons-Lab/2021_microbiome_course_data), a genome-scale metabolic model of an organism or community that the file does not name. It holds 32 reactions and 12 genes.
The model file names no subsystems; reactions are grouped by the subsystem or pathway that their identifiers have in BiGG, VMH, KEGG or MetaCyc, so a group may be only a fragment of its pathway.

reaction | equation | compartment | EC | gene rule | PMID
Linoleoyl-CoA hydrolase (18:2(9Z,12Z)) | H2O + Linoleic coenzyme A → CoA + H+ + Linoleic acid (all cis C18:2) n-6 | cytosol | 3.1.2.2 | - | -
Fatty acid  CoA ligase  tetradecenoate | ATP + CoA + Tetradecenoate (n-C14:1) → AMP + Diphosphate + Tetradecenoyl-CoA (n-C14:1CoA) | cytosol | 6.2.1.3 | k141_2664_26 or k141_2995_72 or k141_3333_20 or k141_3449_64 or k141_3701_104 or k141_4195_2 | -
Fatty acid  CoA ligase  hexanoate | ATP + CoA + Hexanoate (n-C6:0) → AMP + Hexanoyl-CoA (n-C6:0CoA) + Diphosphate | cytosol | - | k141_3701_104 | -
Fatty acid  CoA ligase  heptanoate transport via vectoral Co A coupling | ATP [cytosol] + CoA [cytosol] + H+ [periplasm] + Heptanoate [periplasm] → AMP [cytosol] + H+ [cytosol] + Heptanoyl-COA [cytosol] + Diphosphate [cytosol] | several | - | k141_2601_10 or k141_3701_104 | -
Acyl CoA dehydrogenase  heptanoyl CoA | FAD + Heptanoyl-COA + 2 H+ ⇌ FADH2 + Hep 2 enoyl CoA | cytosol | - | - | -
Fatty acid CoA thioesterase  heptanoate | H2O + Heptanoyl-COA → CoA + H+ + Heptanoate | cytosol | - | - | -
Acyl-CoA synthetase (7:0) | ATP + CoA + Heptanoate → AMP + Heptanoyl-COA + Diphosphate | cytosol | - | k141_3333_20 or k141_3701_104 | -
Fatty acid  CoA ligase  Phenyl pentanoate transport via vectoral Co A coupling | ATP [cytosol] + CoA [cytosol] + H+ [periplasm] + 5 phenylvaleric acid [periplasm] → AMP [cytosol] + H+ [cytosol] + Diphosphate [cytosol] + Phenyl Pentanoyl CoA Phe C50CoA [cytosol] | several | - | k141_2601_10 or k141_3701_104 | -
Acyl CoA dehydrogenase  Phenylpentanoyl CoA | FAD + Phenyl Pentanoyl CoA Phe C50CoA + 2 H+ ⇌ FADH2 + Phenyl pent 2 enoyl CoA | cytosol | - | - | -
Fatty acid  CoA ligase  Phenyl hexanoate transport via vectoral Co A coupling | ATP [cytosol] + CoA [cytosol] + H+ [periplasm] + 6 Phenylhexanoic acid [periplasm] → AMP [cytosol] + H+ [cytosol] + Phenyl Hexanoyl CoA Phe C160CoA [cytosol] + Diphosphate [cytosol] | several | - | k141_2601_10 or k141_3701_104 | -
Acyl CoA dehydrogenase  Phenylhexanoyl CoA | FAD + Phenyl Hexanoyl CoA Phe C160CoA + 2 H+ ⇌ FADH2 + Phenyl hexa 2 enoyl CoA | cytosol | - | - | -
Fatty acid  CoA ligase  Phenyl heptanoate transport via vectoral Co A coupling | ATP [cytosol] + CoA [cytosol] + H+ [periplasm] + 7 Phenylheptanoic acid [periplasm] → AMP [cytosol] + H+ [cytosol] + Phenyl Heptanoyl CoA Phe C70CoA [cytosol] + Diphosphate [cytosol] | several | - | k141_2601_10 or k141_3701_104 | -
Acyl CoA dehydrogenase  Phenylheptanoyl CoA | FAD + Phenyl Heptanoyl CoA Phe C70CoA + 2 H+ ⇌ FADH2 + Phenyl hepta 2 enoyl CoA | cytosol | - | - | -
Fatty acid  CoA ligase  Phenyl octanoate transport via vectoral Co A coupling | ATP [cytosol] + CoA [cytosol] + H+ [periplasm] + 8 Phenyloctanoic acid [periplasm] → AMP [cytosol] + H+ [cytosol] + Phenyl Octanoyl CoA Phe C80CoA [cytosol] + Diphosphate [cytosol] | several | - | k141_2601_10 or k141_3701_104 | -
Acyl CoA dehydrogenase  Phenyloctanoyl CoA | FAD + Phenyl Octanoyl CoA Phe C80CoA + 2 H+ ⇌ FADH2 + Phenyl octa 2 enoyl CoA | cytosol | - | - | -
Palmitoyl Coenzyme A Hydrolase | H2O + Vaccenyl coenzyme A → CoA + H+ + Vaccenic acid | cytosol | - | - | -
Malonyl-CoA Decarboxylase cytoplasmic | H+ + Malonyl CoA → Acetyl-CoA + CO2 | cytosol | 4.1.1.9 | k141_1244_2 and k141_409_13 and k141_507_30 | -
Fatty acid synthase  n C80   lumped reaction | Acetyl-CoA + 8 H+ + 3 Malonyl CoA + 6 NADPH → 3 CO2 + 4 CoA + 2 H2O + 6 NADP+ + Octanoate (n-C8:0) | cytosol | 2.3.1.85 | k141_203_70 | -
Fatty acid synthase  n C100 | 3 H+ + Malonyl CoA + 2 NADPH + Octanoate (n-C8:0) → CO2 + CoA + Decanoate (n-C10:0) + H2O + 2 NADP+ | cytosol | 2.3.1.85 | k141_203_70 | -
Fatty acid synthase  n C120 | Decanoate (n-C10:0) + 3 H+ + Malonyl CoA + 2 NADPH → CO2 + CoA + Dodecanoate (n-C12:0) + H2O + 2 NADP+ | cytosol | 2.3.1.85 | k141_203_70 | -
Fatty acid synthase  n C140 | Dodecanoate (n-C12:0) + 3 H+ + Malonyl CoA + 2 NADPH → CO2 + CoA + H2O + 2 NADP+ + Tetradecanoate (n-C14:0) | cytosol | 2.3.1.85 | k141_1410_4 or k141_203_70 | -
Fatty acid oxidation (tetradecanoate) | ATP + 7 CoA + 6 FAD + 6 H2O + 6 NAD+ + Tetradecanoate (n-C14:0) → 7 Acetyl-CoA + AMP + 6 FADH2 + 6 H+ + 6 NADH + Diphosphate | cytosol | - | - | -
Fatty acid synthase  n C160 | 3 H+ + Malonyl CoA + 2 NADPH + Tetradecanoate (n-C14:0) → CO2 + CoA + H2O + Hexadecanoate (n-C16:0) + 2 NADP+ | cytosol | 2.3.1.85 | k141_203_70 | -
Fatty acid synthase  n C180 | 3 H+ + Hexadecanoate (n-C16:0) + Malonyl CoA + 2 NADPH → CO2 + CoA + H2O + 2 NADP+ + Octadecanoate (n-C18:0) | cytosol | 2.3.1.85 | k141_203_70 | -
Fatty acid oxidation (octadecanoate) | ATP + 9 CoA + 8 FAD + 8 H2O + 8 NAD+ + Octadecanoate (n-C18:0) → 9 Acetyl-CoA + AMP + 8 FADH2 + 8 H+ + 8 NADH + Diphosphate | cytosol | - | - | -
Fatty acid synthase  n C181 | 4 H+ + Hexadecanoate (n-C16:0) + Malonyl CoA + 3 NADPH + O2 → CO2 + CoA + 3 H2O + 3 NADP+ + Octadecenoate (n-C18:1) | cytosol | - | k141_203_70 | -
Fatty acid synthase  n C161 | 4 H+ + Malonyl CoA + 3 NADPH + O2 + Tetradecanoate (n-C14:0) → CO2 + CoA + 3 H2O + Hexadecenoate (n-C16:1) + 3 NADP+ | cytosol | - | k141_203_70 | -
Long-Chain-Fatty-Acid Coenzyme A Ligase | ATP + CoA + Dodecanoate (n-C12:0) → AMP + Dodecanoyl-CoA (n-C12:0CoA) + Diphosphate | cytosol | - | k141_2995_72 or k141_3333_20 or k141_3449_64 or k141_3701_104 or k141_4195_2 | -
Fatty acid CoA thioesterase  pentanoate | H2O + Pentanoyl-CoA → CoA + H+ + Pentanoate | cytosol | - | - | -
Fatty acid  CoA ligase  pentanoate | ATP + CoA + Pentanoate → AMP + Diphosphate + Pentanoyl-CoA | cytosol | - | k141_3701_104 | -
Fatty acid CoA thioesterase  nonanoate | H2O + Nonanoyl CoA → CoA + H+ + Nonanoate | cytosol | - | - | -
Fatty acid  CoA ligase  nonanoic acid | ATP + CoA + Nonanoate → AMP + Nonanoyl CoA + Diphosphate | cytosol | - | k141_3701_104 | -